output (mishakula-group/BioEMMA_article): L-lactaldehyde degradation (anaerobic)
Organism: an organism or community that the file does not name
4 reactions and 4 genes.

1. 1,2-Ethanediol:NAD+ oxidoreductase, EC 1.1.1.77
   NAD + 1,2-Ethanediol <-> H+ + NADH + Glycolaldehyde  (cytosol)
   Genes: BJKHBEAE_00851 or BJKHBEAE_01254 or BJKHBEAE_01515 or BJKHBEAE_02963

2. Propane-1,2-diol:NAD+ oxidoreductase, EC 1.1.1.77
   NAD + 1,2-Propanediol <-> H+ + NADH + L-Lactaldehyde  (cytosol)
   Genes: BJKHBEAE_00851 or BJKHBEAE_01254 or BJKHBEAE_01515 or BJKHBEAE_02963

3. (S)-Propane-1,2-diol:NAD+ oxidoreductase, EC 1.1.1.77
   NAD + (2S)-propane-1,2-diol <-> H+ + NADH + L-Lactaldehyde  (cytosol)
   Genes: BJKHBEAE_00851 or BJKHBEAE_01254 or BJKHBEAE_01515 or BJKHBEAE_02963

4. (R)-Propane-1,2-diol:NAD+ oxidoreductase, EC 1.1.1.77
   NAD + (R)-1,2-Propanediol <-> H+ + NADH + D-Lactaldehyde  (cytosol)
   Genes: BJKHBEAE_00851 or BJKHBEAE_01254 or BJKHBEAE_01515 or BJKHBEAE_02963

Genes: BJKHBEAE_00851, BJKHBEAE_01254, BJKHBEAE_01515, BJKHBEAE_02963